Phenylalanine metabolism in Escherichia coli DEC13B
Subsystem of AGORA2 Escherichia coli DEC13B, a genome-scale metabolic model of Escherichia coli DEC13B, version 2.01. It holds 32 reactions and 36 genes.

reaction | equation | compartment | EC | gene rule | PMID
3-hydroxycinnamate hydroxylase | 3-hydroxycinnamic acid + proton + Nicotinamide adenine dinucleotide - reduced + O2 => 2,3-dihydroxicinnamic acid + Water + Nicotinamide adenine dinucleotide | cytosol | 1.14.13.- | BE67_RS20005 | -
2,3-dihydroxycinnamate 1,2-dioxygenase | 2,3-dihydroxicinnamic acid + O2 => proton + 2-hydroxy-6-ketononatrienedioate | cytosol | 1.13.11.16 | BE67_RS20000 | -
2-hydroxy-6-ketononotrienedioate hydrolase | Water + 2-hydroxy-6-ketononatrienedioate => Fumarate + proton + 2-Oxopent-4-enoate | cytosol | 3.7.1.14 | BE67_RS19995 | -
2-oxopent-4-enoate hydratase | Water + 2-Oxopent-4-enoate => 4-Hydroxy-2-oxopentanoate | cytosol | 4.2.1.80 | WP_000160720.1 or BE67_RS19990 | -
4-hydroxy-2-oxopentanoate aldolase | 4-Hydroxy-2-oxopentanoate => Acetaldehyde + Pyruvate | cytosol | 4.1.3.39 | (BE67_RS19980 or WP_001013499.1) or (WP_001013499.1 or BE67_RS19980) | -
3-(3-hydroxy-phenyl)propionate hydroxylase | 3-(3-hydroxy-phenyl)propionate + proton + Nicotinamide adenine dinucleotide - reduced + O2 => 3-(2,3-Dihydroxyphenyl)propanoate + Water + Nicotinamide adenine dinucleotide | cytosol | 1.14.13.- | BE67_RS20005 | -
2,3-dihydroxypheylpropionate 1,2-dioxygenase | 3-(2,3-Dihydroxyphenyl)propanoate + O2 => proton + 2-Hydroxy-6-oxonona-2,4-diene-1,9-dioate | cytosol | 1.13.11.16 | BE67_RS20000 | -
2-hydroxy-6-ketonona-2,4-dienedioic acid hydrolase | Water + 2-Hydroxy-6-oxonona-2,4-diene-1,9-dioate => proton + 2-Oxopent-4-enoate + Succinate | cytosol | 3.7.1.- | BE67_RS19995 | -
Cinnamate dioxygenase | trans-Cinnamate + proton + Nicotinamide adenine dinucleotide - reduced + O2 => cis-3-(3-carboxyethenyl)-3,5-cyclohexadiene-1,2-diol + Nicotinamide adenine dinucleotide | cytosol | 1.14.12.19, 1.14.12.- | BE67_RS09880 or BE67_RS09875 | -
2,3-dihydroxycinnamate dehydrogenase | cis-3-(3-carboxyethenyl)-3,5-cyclohexadiene-1,2-diol + Nicotinamide adenine dinucleotide => 2,3-dihydroxicinnamic acid + proton + Nicotinamide adenine dinucleotide - reduced | cytosol | 1.3.1.87 | BE67_RS09865 | -
3-deoxy-D-arabino-heptulosonate 7-phosphate synthetase | D-Erythrose 4-phosphate + Water + Phosphoenolpyruvate => 2-Dehydro-3-deoxy-D-arabino-heptonate 7-phosphate + hydrogenphosphate | cytosol | 4.1.2.15 | unknown genes and (BE67_RS09565 or BE67_RS14225 or BE67_RS18175) | -
3-dehydroquinate synthase | 2-Dehydro-3-deoxy-D-arabino-heptonate 7-phosphate => 3-Dehydroquinate + hydrogenphosphate | cytosol | 4.2.3.4 | BE67_RS05570 or WP_000439846.1 | -
3-dehydroquinate dehydratase, irreversible | 3-Dehydroquinate => 3-Dehydroshikimate + Water | cytosol | 4.2.1.10 | BE67_RS14285 | -
shikimate dehydrogenase | 3-Dehydroshikimate + proton + Nicotinamide adenine dinucleotide phosphate - reduced <=> Nicotinamide adenine dinucleotide phosphate + Shikimate | cytosol | 1.1.1.25 | BE67_RS06015 or BE67_RS14290 or WP_000451211.1 or WP_000383460.1 | -
shikimate:NAD+ 3-oxidoreductase | Nicotinamide adenine dinucleotide + Shikimate <=> 3-Dehydroshikimate + proton + Nicotinamide adenine dinucleotide - reduced | cytosol | - | WP_000383460.1 | -
shikimate kinase | ATP + Shikimate => ADP + proton + Shikimate 5-phosphate | cytosol | 2.7.1.71 | 868197.3.3414_1.peg | -
3-phosphoshikimate 1-carboxyvinyltransferase | Phosphoenolpyruvate + Shikimate 5-phosphate <=> 5-O-(1-Carboxyvinyl)-3-phosphoshikimate + hydrogenphosphate | cytosol | 2.5.1.19 | 868197.3.860_6.peg | -
chorismate synthase | 5-O-(1-Carboxyvinyl)-3-phosphoshikimate => chorismate + hydrogenphosphate | cytosol | 4.2.3.5 | 868197.3.2262.peg | -
chorismate mutase | chorismate => Prephenate | cytosol | 5.4.99.5 | 868197.3.2549_10_13.peg or 868197.3.2550_10_23.peg or 868197.3.440_10.peg | -
L-arogenate aminotransferase | L-Arogenate + 2-Oxoglutarate <=> L-glutamate + Prephenate | cytosol | - | WP_001297164.1 or BE67_RS07025 | -
Phenylalanine Transaminase | 2-Oxoglutarate + L-phenylalanine <=> L-glutamate + keto-phenylpyruvate | cytosol | 2.6.1.1, 2.6.1.42, 2.6.1.5, 2.6.1.57, 2.6.1.58, 2.6.1.9 | 868197.3.1954_20.peg or 868197.3.4160_16.peg or 868197.3.4451_21.peg or 868197.3.880_21.peg | -
L-arogenate:2-oxoglutarate aminotransferase | L-Arogenate + Oxaloacetate <=> L-aspartate + Prephenate | cytosol | 2.6.1.57 | 868197.3.1954_20.peg or 868197.3.4160_16.peg or 868197.3.4451_21.peg or 868197.3.880_21.peg | -
prephenate dehydratase | proton + Prephenate => Carbon dioxide + Water + keto-phenylpyruvate | cytosol | 4.2.1.51 | 868197.3.2549_10_13.peg | -
L-quinate:NADP+ 3-oxidoreductase | Nicotinamide adenine dinucleotide phosphate + Quinate <=> 3-Dehydroquinate + proton + Nicotinamide adenine dinucleotide phosphate - reduced | cytosol | - | WP_000383460.1 | -
Quinate:NAD+ 5-oxidoreductase | Nicotinamide adenine dinucleotide + Quinate <=> 3-Dehydroquinate + proton + Nicotinamide adenine dinucleotide - reduced | cytosol | - | WP_000383460.1 | -
Melilotate 3-monooxygenase | proton + Melilotate + Nicotinamide adenine dinucleotide - reduced + O2 => 3-(2,3-Dihydroxyphenyl)propanoate + Water + Nicotinamide adenine dinucleotide | cytosol | 1.14.13.4 | BE67_RS20005 | -
Phenylacetate Coenzyme A Ligase | ATP + Coenzyme A + phenylacetate => AMP + phenylacetyl-CoA(4-) + Diphosphate | cytosol | 6.2.1.30 | - | -
predicted multicomponent oxygenase/reductase subunit for phenylacetic acid degradation | Water + O2 + phenylacetyl-CoA(4-) => cis-dihydrodiol derivative of phenylacetyl-CoA | cytosol | 1.14.13.149 | - | -
Beta-ketoadipyl-CoA thiolase | Coenzyme A + cis-dihydrodiol derivative of phenylacetyl-CoA + Water => Acetyl-CoA + 3-hydroxyadipyl-CoA | cytosol | 2.3.1.16 | - | -
L-Phenylalanine Carboxy-Lyase | proton + L-phenylalanine => Carbon dioxide + 2-phenylethanamine | cytosol | 4.1.1.28, 4.1.1.53 | WP_001005579.1 or BE67_RS02470 | -
Phenylpropanoate Dioxygenase | proton + Nicotinamide adenine dinucleotide - reduced + O2 + Phenylpropanoate => cis-3-(3-carboxyethyl)-3,5-cyclohexadiene-1,2-diol + Nicotinamide adenine dinucleotide | cytosol | 1.14.12.19 | BE67_RS09880 or BE67_RS09875 or (BE67_RS09860 and BE67_RS09870) | -
2,3-dihydroxyphenylpropionate dehydrogenase | cis-3-(3-carboxyethyl)-3,5-cyclohexadiene-1,2-diol + Nicotinamide adenine dinucleotide => 3-(2,3-Dihydroxyphenyl)propanoate + proton + Nicotinamide adenine dinucleotide - reduced | cytosol | 1.3.1.87 | BE67_RS09865 | -

Genes: BE67_RS20005, 868197.3.2549_10_13.peg, 868197.3.2550_10_23.peg, 868197.3.440_10.peg, 868197.3.2262.peg, BE67_RS09880, BE67_RS09875, BE67_RS09565, BE67_RS14225, BE67_RS18175, BE67_RS09865, BE67_RS20000, BE67_RS05570, WP_000439846.1, BE67_RS14285, BE67_RS19995, BE67_RS19980, WP_001013499.1, WP_001297164.1, BE67_RS07025, 868197.3.1954_20.peg, 868197.3.4160_16.peg, 868197.3.4451_21.peg, 868197.3.880_21.peg, WP_000160720.1, BE67_RS19990, WP_001005579.1, BE67_RS02470, BE67_RS09860, BE67_RS09870, 868197.3.860_6.peg, WP_000383460.1, BE67_RS06015, BE67_RS14290, WP_000451211.1, 868197.3.3414_1.peg